Streptococcus_criceti_MAG_01_testmultiplegenomes (TheMEMOLab/SalmonMicrobialGenomeAtlas_SMGA): Cell wall biosynthesis
Organism: Streptococcus criceti
50 reactions and 33 genes.

1. N-Acetyl-D-glucosamine(anhydrous)N-Acetylmuramyl-tripeptide amidase
   N-Acetyl-D-glucosamine(anhydrous)N-Acetylmuramyl-tripeptide + H2O -> L-alanine-D-glutamate-meso-2,6-diaminoheptanedioate + N-Acetyl-D-glucosamine(anhydrous)N-Acetylmuramic acid  (cytosol)
   Genes: Streptococcus_criceti_MAG_01__testmultiplegenomes.RAST.CDS.215

2. anhydrous-N-Acetylmuramyl-tripeptide amidase
   1,6-anhydrous-N-Acetylmuramyl-tripeptide + H2O -> L-alanine-D-glutamate-meso-2,6-diaminoheptanedioate + 1,6-anhydrous-N-Acetylmuramate  (cytosol)
   Genes: Streptococcus_criceti_MAG_01__testmultiplegenomes.RAST.CDS.215

3. anhydrous-N-Acetylmuramyl-tetrapeptide amidase
   1,6-anhydrous-N-Acetylmuramyl-tetrapeptide + H2O -> L-alanine-D-glutamate-meso-2,6-diaminoheptanedioate-D-alanine + 1,6-anhydrous-N-Acetylmuramate  (cytosol)
   Genes: Streptococcus_criceti_MAG_01__testmultiplegenomes.RAST.CDS.215

4. glucosamine-1-phosphate N-acetyltransferase, EC 2.3.1.157, 2.3.1.4
   Acetyl-CoA + D-Glucosamine 1-phosphate -> N-Acetyl-D-glucosamine 1-phosphate + CoA + H+  (cytosol)
   Genes: Streptococcus_criceti_MAG_01__testmultiplegenomes.RAST.CDS.1819 and Streptococcus_criceti_MAG_01__testmultiplegenomes.RAST.CDS.1819

5. glutamine synthetase (uaaAgld), EC 6.3.1.2
   ATP + Ammonium + Undecaprenyl-diphospho-N-acetylmuramoyl-(N-acetylglucosamine)-L-alanyl-D-glutamyl-L-lysyl-D-alanyl-D-alanine -> ADP + H+ + phosphate + Undecaprenyl-diphospho-N-acetylmuramoyl-(N-acetylglucosamine)-L-alanyl-D-glutaminyl-L-lysyl-D-alanyl-D-alanine  (cytosol)
   Genes: Streptococcus_criceti_MAG_01__testmultiplegenomes.RAST.CDS.2254

6. murein D,D-carboxypeptidase (murein5px4p) (periplasm)
   H2O + two disacharide linked murein units, pentapeptide crosslinked tetrapeptide (A2pm->D-ala) (middle of chain) <-> D-alanine + two disacharide linked murein units, tetrapeptide corsslinked tetrapeptide (A2pm->D-ala) (middle of chain)  (cytosol)
   Genes: Streptococcus_criceti_MAG_01__testmultiplegenomes.RAST.CDS.140 or Streptococcus_criceti_MAG_01__testmultiplegenomes.RAST.CDS.1337 or Streptococcus_criceti_MAG_01__testmultiplegenomes.RAST.CDS.850 or Streptococcus_criceti_MAG_01__testmultiplegenomes.RAST.CDS.2361 or Streptococcus_criceti_MAG_01__testmultiplegenomes.RAST.CDS.1607 or Streptococcus_criceti_MAG_01__testmultiplegenomes.RAST.CDS.1633 or Streptococcus_criceti_MAG_01__testmultiplegenomes.RAST.CDS.2386 or Streptococcus_criceti_MAG_01__testmultiplegenomes.RAST.CDS.740 or Streptococcus_criceti_MAG_01__testmultiplegenomes.RAST.CDS.1003

7. D-alanine-polyphosphoribitol ligase
   45 D-alanine + 45 ATP + Prenol-45n teichoic acid -> 45 AMP + 45 H2O + 45 Diphosphate + Prenol-45n teichoic acid-alanine substituted  (cytosol)
   Genes: Streptococcus_criceti_MAG_01__testmultiplegenomes.RAST.CDS.2218 and Streptococcus_criceti_MAG_01__testmultiplegenomes.RAST.CDS.2219 and Streptococcus_criceti_MAG_01__testmultiplegenomes.RAST.CDS.2221

8. murein D,D-carboxypeptidase (murein5p4p) (periplasm)
   H2O + two linked disacharide pentapeptide and tetrapeptide murein units (uncrosslinked, middle of chain) <-> D-alanine + two linked disacharide tetrapeptide murein units (uncrosslinked, middle of chain)  (cytosol)
   Genes: Streptococcus_criceti_MAG_01__testmultiplegenomes.RAST.CDS.1607 or Streptococcus_criceti_MAG_01__testmultiplegenomes.RAST.CDS.2361 or Streptococcus_criceti_MAG_01__testmultiplegenomes.RAST.CDS.140 or Streptococcus_criceti_MAG_01__testmultiplegenomes.RAST.CDS.850 or Streptococcus_criceti_MAG_01__testmultiplegenomes.RAST.CDS.1337 or Streptococcus_criceti_MAG_01__testmultiplegenomes.RAST.CDS.1003 or Streptococcus_criceti_MAG_01__testmultiplegenomes.RAST.CDS.740 or Streptococcus_criceti_MAG_01__testmultiplegenomes.RAST.CDS.2386 or Streptococcus_criceti_MAG_01__testmultiplegenomes.RAST.CDS.1633

9. Myristoyl-lipoteichoic acid synthesis n=24 unlinked D-alanine substituted
   24 D-alanine + 24 ATP + Myristoyllipoteichoic acid (n=24), linked, unsubstituted -> 24 AMP + 24 H2O + Myristoyllipoteichoic acid (n=24), linked, D-alanine substituted + 24 Diphosphate  (cytosol)
   Genes: Streptococcus_criceti_MAG_01__testmultiplegenomes.RAST.CDS.2221

10. Palmitoyl-lipoteichoic acid synthesis n=24 unlinked D-alanine substituted
   24 D-alanine + 24 ATP + Palmitoyllipoteichoic acid (n=24), linked, unsubstituted -> 24 AMP + 24 H2O + Palmitoyllipoteichoic acid (n=24), linked, D-alanine substituted + 24 Diphosphate  (cytosol)
   Genes: Streptococcus_criceti_MAG_01__testmultiplegenomes.RAST.CDS.2221

11. Stearoyl-lipoteichoic acid synthesis n=24 unlinked D-alanine substituted
   24 D-alanine + 24 ATP + Stearoyllipoteichoic acid (n=24), linked, unsubstituted -> 24 AMP + 24 H2O + 24 Diphosphate + Stearoyllipoteichoic acid (n=24), linked, D-alanine substituted  (cytosol)
   Genes: Streptococcus_criceti_MAG_01__testmultiplegenomes.RAST.CDS.2221

12. Anteisopentadecanoyl-lipoteichoic acid synthesis n=24 unlinked D-alanine substituted
   Anteisopentadecanoyllipoteichoic acid (n=24), linked, unsubstituted + 24 D-alanine + 24 ATP -> Anteisopentadecanoyllipoteichoic acid (n=24), linked, D-alanine substituted + 24 AMP + 24 H2O + 24 Diphosphate  (cytosol)
   Genes: Streptococcus_criceti_MAG_01__testmultiplegenomes.RAST.CDS.2221

13. Anteisoheptadecanoyl-lipoteichoic acid synthesis n=24 unlinked D-alanine substituted
   Anteisoheptadecanoyllipoteichoic acid (n=24), linked, unsubstituted + 24 D-alanine + 24 ATP -> Anteisoheptadecanoyllipoteichoic acid (n=24), linked, D-alanine substituted + 24 AMP + 24 H2O + 24 Diphosphate  (cytosol)
   Genes: Streptococcus_criceti_MAG_01__testmultiplegenomes.RAST.CDS.2221

14. Isotetradecanoyl-lipoteichoic acid synthesis n=24 unlinked D-alanine substituted
   24 D-alanine + 24 ATP + Isotetradecanoyllipoteichoic acid (n=24), linked, unsubstituted -> 24 AMP + 24 H2O + Isotetradecanoyllipoteichoic acid (n=24), linked, D-alanine substituted + 24 Diphosphate  (cytosol)
   Genes: Streptococcus_criceti_MAG_01__testmultiplegenomes.RAST.CDS.2221

15. Isopentadecanoyl-lipoteichoic acid synthesis n=24 unlinked D-alanine substituted
   24 D-alanine + 24 ATP + Isopentadecanoyllipoteichoic acid (n=24), linked, unsubstituted -> 24 AMP + 24 H2O + Isopentadecanoyllipoteichoic acid (n=24), linked, D-alanine substituted + 24 Diphosphate  (cytosol)
   Genes: Streptococcus_criceti_MAG_01__testmultiplegenomes.RAST.CDS.2221

16. Isohexadecanoyl-lipoteichoic acid synthesis n=24 unlinked D-alanine substituted
   24 D-alanine + 24 ATP + Isohexadecanoyllipoteichoic acid (n=24), linked, unsubstituted -> 24 AMP + 24 H2O + Isohexadecanoyllipoteichoic acid (n=24), linked, D-alanine substituted + 24 Diphosphate  (cytosol)
   Genes: Streptococcus_criceti_MAG_01__testmultiplegenomes.RAST.CDS.2221

17. Isoheptadecanoyl-lipoteichoic acid synthesis n=24 unlinked D-alanine substituted
   24 D-alanine + 24 ATP + Isoheptadecanoyllipoteichoic acid (n=24), linked, unsubstituted -> 24 AMP + 24 H2O + Isoheptadecanoyllipoteichoic acid (n=24), linked, D-alanine substituted + 24 Diphosphate  (cytosol)
   Genes: Streptococcus_criceti_MAG_01__testmultiplegenomes.RAST.CDS.2221

18. murein D,D-endopeptidase (murein4px4px4p) (periplasm)
   H2O + three disacharide linked murein units (tetrapeptide crosslinked tetrapeptide (A2pm->D-ala) & tetrapeptide corsslinked tetrapepti... <Preview truncated at 128 characters> <-> three disacharide linked murein units (tetrapeptide crosslinked tetrapeptide (A2pm->D-ala), one uncrosslinked tetrapaptide) (mid... <Preview truncated at 128 characters>  (cytosol)
   Genes: Streptococcus_criceti_MAG_01__testmultiplegenomes.RAST.CDS.1633 or Streptococcus_criceti_MAG_01__testmultiplegenomes.RAST.CDS.2386 or Streptococcus_criceti_MAG_01__testmultiplegenomes.RAST.CDS.1003 or Streptococcus_criceti_MAG_01__testmultiplegenomes.RAST.CDS.740 or Streptococcus_criceti_MAG_01__testmultiplegenomes.RAST.CDS.850 or Streptococcus_criceti_MAG_01__testmultiplegenomes.RAST.CDS.1337 or Streptococcus_criceti_MAG_01__testmultiplegenomes.RAST.CDS.140 or Streptococcus_criceti_MAG_01__testmultiplegenomes.RAST.CDS.2361 or Streptococcus_criceti_MAG_01__testmultiplegenomes.RAST.CDS.1607

19. phosphoglucosamine mutase, EC 5.4.2.10
   D-Glucosamine 1-phosphate <-> D-Glucosamine 6-phosphate  (cytosol)
   Genes: Streptococcus_criceti_MAG_01__testmultiplegenomes.RAST.CDS.2120

20. DTDP-4-Dehydrorhamnose 3, 5-Epimerase, EC 5.1.3.13
   dTDP-4-dehydro-6-deoxy-alpha-D-glucose(2-) -> dTDP-4-dehydro-6-deoxy-L-mannose(2-)  (cytosol)
   Genes: Streptococcus_criceti_MAG_01__testmultiplegenomes.RAST.CDS.272

21. dTDP-6-deoxy-L-mannose:NADP+ 4-oxidoreductase
   GDP-L-rhamnose + NADP+ <-> GDP-4-oxo-L-rhamnose + H+ + NADPH  (cytosol)
   Genes: Streptococcus_criceti_MAG_01__testmultiplegenomes.RAST.CDS.2097

22. Myristoyl-lipoteichoic acid synthesis n=24 linked glucose substituted
   Myristoyllipoteichoic acid (n=24), linked, unsubstituted + 24 UDPglucose <-> 24 H+ + Myristoyllipoteichoic acid (n=24), linked, glucose substituted + 24 UDP  (cytosol)
   Genes: Streptococcus_criceti_MAG_01__testmultiplegenomes.RAST.CDS.1586

23. Palmitoyl-lipoteichoic acid synthesis n=24 linked glucose substituted
   Palmitoyllipoteichoic acid (n=24), linked, unsubstituted + 24 UDPglucose <-> 24 H+ + Palmitoyllipoteichoic acid (n=24), linked, glucose substituted + 24 UDP  (cytosol)
   Genes: Streptococcus_criceti_MAG_01__testmultiplegenomes.RAST.CDS.1586

24. Stearoyl-lipoteichoic acsd synthesis n=24 linked glucose substituted
   Stearoyllipoteichoic acid (n=24), linked, unsubstituted + 24 UDPglucose <-> 24 H+ + Stearoyllipoteichoic acid (n=24), linked, glucose substituted + 24 UDP  (cytosol)
   Genes: Streptococcus_criceti_MAG_01__testmultiplegenomes.RAST.CDS.1586

25. Isotetradecanoyl-lipoteichoic acid synthesis n=24 linked glucose substituted
   Isotetradecanoyllipoteichoic acid (n=24), linked, unsubstituted + 24 UDPglucose <-> 24 H+ + Isotetradecanoyllipoteichoic acid (n=24), linked, glucose substituted + 24 UDP  (cytosol)
   Genes: Streptococcus_criceti_MAG_01__testmultiplegenomes.RAST.CDS.1586

26. Isohexadecanoyl-lipoteichoic acid synthesis n=24 linked glucose substituted
   Isohexadecanoyllipoteichoic acid (n=24), linked, unsubstituted + 24 UDPglucose <-> 24 H+ + Isohexadecanoyllipoteichoic acid (n=24), linked, glucose substituted + 24 UDP  (cytosol)
   Genes: Streptococcus_criceti_MAG_01__testmultiplegenomes.RAST.CDS.1586

27. myristoyl-lipoteichoic acid synthesis (n=24), linked, N-acetylglucosamine substituted
   Myristoyllipoteichoic acid (n=24), linked, unsubstituted + 24 UDP-N-acetyl-alpha-D-glucosamine(2-) <-> 24 H+ + Myristoyllipoteichoic acid (n=24), linked, N-acetyl-D-glucosamine + 24 UDP  (cytosol)
   Genes: Streptococcus_criceti_MAG_01__testmultiplegenomes.RAST.CDS.2191

28. palmitoyl-lipoteichoic acid synthesis (n=24), linked, N-acetylglucosamine substituted
   Palmitoyllipoteichoic acid (n=24), linked, unsubstituted + 24 UDP-N-acetyl-alpha-D-glucosamine(2-) <-> 24 H+ + Palmitoyllipoteichoic acid (n=24), linked, N-acetyl-D-glucosamine + 24 UDP  (cytosol)
   Genes: Streptococcus_criceti_MAG_01__testmultiplegenomes.RAST.CDS.2191

29. stearoyl-lipoteichoic acid synthesis (n=24), linked, N-acetylglucosamine substituted
   Stearoyllipoteichoic acid (n=24), linked, unsubstituted + 24 UDP-N-acetyl-alpha-D-glucosamine(2-) <-> 24 H+ + Stearoyllipoteichoic acid (n=24), linked, N-acetyl-D-glucosamine + 24 UDP  (cytosol)
   Genes: Streptococcus_criceti_MAG_01__testmultiplegenomes.RAST.CDS.2191

30. anteisopentadecanoyl-lipoteichoic acid synthesis (n=24), linked, N-acetylglucosamine substituted
   Anteisopentadecanoyllipoteichoic acid (n=24), linked, unsubstituted + 24 UDP-N-acetyl-alpha-D-glucosamine(2-) <-> Anteisopentadecanoyllipoteichoic acid (n=24), linked, N-acetyl-D-glucosamine + 24 H+ + 24 UDP  (cytosol)
   Genes: Streptococcus_criceti_MAG_01__testmultiplegenomes.RAST.CDS.2191

31. isotetradecanoyl-lipoteichoic acid synthesis (n=24), linked, N-acetylglucosamine substituted
   Isotetradecanoyllipoteichoic acid (n=24), linked, unsubstituted + 24 UDP-N-acetyl-alpha-D-glucosamine(2-) <-> 24 H+ + Isotetradecanoyllipoteichoic acid (n=24), linked, N-acetyl-D-glucosamine + 24 UDP  (cytosol)
   Genes: Streptococcus_criceti_MAG_01__testmultiplegenomes.RAST.CDS.2191

32. isopentadecanoyl-lipoteichoic acid synthesis (n=24), linked, N-acetylglucosamine substituted
   Isopentadecanoyllipoteichoic acid (n=24), linked, unsubstituted + 24 UDP-N-acetyl-alpha-D-glucosamine(2-) <-> 24 H+ + Isopentadecanoyllipoteichoic acid (n=24), linked, N-acetyl-D-glucosamine + 24 UDP  (cytosol)
   Genes: Streptococcus_criceti_MAG_01__testmultiplegenomes.RAST.CDS.2191

33. isohexadecanoyl-lipoteichoic acid synthesis (n=24), linked, N-acetylglucosamine substituted
   Isohexadecanoyllipoteichoic acid (n=24), linked, unsubstituted + 24 UDP-N-acetyl-alpha-D-glucosamine(2-) <-> 24 H+ + Isohexadecanoyllipoteichoic acid (n=24), linked, N-acetyl-D-glucosamine + 24 UDP  (cytosol)
   Genes: Streptococcus_criceti_MAG_01__testmultiplegenomes.RAST.CDS.2191

34. UDP-N-acetylmuramoyl-L-alanyl-D-glutamyl-L-lysine:alanyl-D-alanine
   D-Alanyl-D-alanine + ATP + UDP-N-acetylmuramoyl-L-alanyl-gamma-D-glutamyl-L-lysine <-> ADP + H+ + phosphate + UDP-N-acetylmuramoyl-L-alanyl-gamma-D-glutamyl-L-lysyl-D-alanyl-D-alanine  (cytosol)
   Genes: Streptococcus_criceti_MAG_01__testmultiplegenomes.RAST.CDS.1178

35. phospho-N-acetylmuramoyl-pentapeptide-transferase (gamma-glutamate), EC 2.7.8.13
   UDP-N-acetylmuramoyl-L-alanyl-gamma-D-glutamyl-L-lysyl-D-alanyl-D-alanine + Undecaprenyl phosphate -> Undecaprenyl-diphospho-N-acetylmuramoyl-L-alanyl-gamma-D-glutamyl-L-lysyl-D-alanyl-D-alanine + UMP  (cytosol)
   Genes: Streptococcus_criceti_MAG_01__testmultiplegenomes.RAST.CDS.741

36. UDP-N-acetylglucosamine-N-acetylmuramyl-(pentapeptide)pyrophosphoryl-undecaprenol N-acetylglucosamine transferase, EC 2.4.1.227
   Undecaprenyl-diphospho-N-acetylmuramoyl-L-alanyl-gamma-D-glutamyl-L-lysyl-D-alanyl-D-alanine + UDP-N-acetyl-alpha-D-glucosamine(2-) -> H+ + Undecaprenyl-diphospho-N-acetylmuramoyl-(N-acetylglucosamine)-L-alanyl-gamma-D-glutamyl-L-lysyl-D-alanyl-D-alanine + UDP  (cytosol)
   Genes: Streptococcus_criceti_MAG_01__testmultiplegenomes.RAST.CDS.731

37. glutamine synthetase (uaaGgla), EC 6.3.1.2, 6.3.5.-
   ATP + Ammonium + Undecaprenyl-diphospho-N-acetylmuramoyl-(N-acetylglucosamine)-L-alanyl-gamma-D-glutamyl-L-lysyl-D-alanyl-D-alanine -> ADP + H+ + phosphate + Undecaprenyl-diphospho-N-acetylmuramoyl-(N-acetylglucosamine)-L-alanyl-D-isoglutaminyl-L-lysyl-D-alanyl-D-alanine  (cytosol)
   Genes: Streptococcus_criceti_MAG_01__testmultiplegenomes.RAST.CDS.2254

38. UDP-N-acetylenolpyruvoylglucosamine reductase, EC 1.3.1.98
   H+ + NADPH + UDP-N-acetyl-3-O-(1-carboxyvinyl)-D-glucosamine -> NADP+ + UDP-N-acetylmuramate  (cytosol)
   Genes: Streptococcus_criceti_MAG_01__testmultiplegenomes.RAST.CDS.263

39. UDP-N-acetylmuramoyl-L-alanine synthetase, EC 6.3.2.8
   L-alanine + ATP + UDP-N-acetylmuramate -> ADP + H+ + phosphate + UDP-N-acetylmuramoyl-L-alanine  (cytosol)
   Genes: Streptococcus_criceti_MAG_01__testmultiplegenomes.RAST.CDS.963

40. UDP-N-acetylmuramoyl-L-alanyl-D-glutamate synthetase, EC 6.3.2.9
   ATP + D-Glutamate + UDP-N-acetylmuramoyl-L-alanine -> ADP + H+ + phosphate + UDP-N-acetylmuramoyl-L-alanyl-D-glutamate  (cytosol)
   Genes: Streptococcus_criceti_MAG_01__testmultiplegenomes.RAST.CDS.730

41. UDP-N-acetylmuramoyl-L-alanyl-D-glutamate:L-lysine ligase
   ATP + L-lysine + UDP-N-acetylmuramoyl-L-alanyl-D-glutamate <-> ADP + H+ + phosphate + UDP-N-acetylmuramoyl-L-alanyl-alpha-D-glutamyl-L-lysine  (cytosol)
   Genes: Streptococcus_criceti_MAG_01__testmultiplegenomes.RAST.CDS.871

42. UDP-N-acetylmuramoyl-L-alanyl-D-glutamyl-meso-2,6-diaminopimelate synthetase, EC 6.3.2.13
   meso-2,6-Diaminoheptanedioate + ATP + UDP-N-acetylmuramoyl-L-alanyl-D-glutamate -> ADP + H+ + phosphate + UDP-N-acetylmuramoyl-L-alanyl-D-gamma-glutamyl-meso-2,6-diaminopimelate  (cytosol)

43. UDP-N-acetylmuramoyl-L-alanyl-D-glutamyl-meso-2,6-diaminopimeloyl-D-alanyl-D-alanine synthetase, EC 6.3.2.10
   D-Alanyl-D-alanine + ATP + UDP-N-acetylmuramoyl-L-alanyl-D-gamma-glutamyl-meso-2,6-diaminopimelate -> ADP + H+ + phosphate + UDP-N-acetylmuramoyl-L-alanyl-D-glutamyl-meso-2,6-diaminopimeloyl-D-alanyl-D-alanine  (cytosol)
   Genes: Streptococcus_criceti_MAG_01__testmultiplegenomes.RAST.CDS.1178

44. phospho-N-acetylmuramoyl-pentapeptide-transferase (meso-2,6-diaminopimelate), EC 2.7.8.13
   Undecaprenyl phosphate + UDP-N-acetylmuramoyl-L-alanyl-D-glutamyl-meso-2,6-diaminopimeloyl-D-alanyl-D-alanine -> Undecaprenyl-diphospho-N-acetylmuramoyl-L-alanyl-D-glutamyl-meso-2,6-diaminopimeloyl-D-alanyl-D-alanine + UMP  (cytosol)
   Genes: Streptococcus_criceti_MAG_01__testmultiplegenomes.RAST.CDS.741

45. UDP-N-acetylglucosamine-N-acetylmuramyl-(pentapeptide)pyrophosphoryl-undecaprenol N-acetylglucosamine transferase, EC 2.4.1.227
   UDP-N-acetyl-alpha-D-glucosamine(2-) + Undecaprenyl-diphospho-N-acetylmuramoyl-L-alanyl-D-glutamyl-meso-2,6-diaminopimeloyl-D-alanyl-D-alanine -> H+ + Undecaprenyl-diphospho-N-acetylmuramoyl-(N-acetylglucosamine)-L-ala-D-glu-meso-2,6-diaminopimeloyl-D-ala-D-ala + UDP  (cytosol)
   Genes: Streptococcus_criceti_MAG_01__testmultiplegenomes.RAST.CDS.731

46. glutamine synthetase (uaagmda), EC 6.3.1.2
   ATP + Ammonium + Undecaprenyl-diphospho-N-acetylmuramoyl-(N-acetylglucosamine)-L-ala-D-glu-meso-2,6-diaminopimeloyl-D-ala-D-ala -> ADP + H+ + phosphate + Undecaprenyl-diphospho-N-acetylmuramoyl-(N-acetylglucosamine)-L-alanyl-D-glutaminyl-meso-2,6-diaminopimeloyl-D-alanyl-D-alanine  (cytosol)
   Genes: Streptococcus_criceti_MAG_01__testmultiplegenomes.RAST.CDS.2254

47. Peptidoglycan subunit synthesis
   Peptidoglycan polymer (n-1 subunits) + H+ + Undecaprenyl-diphospho-N-acetylmuramoyl-(N-acetylglucosamine)-L-ala-D-glu-meso-2,6-diaminopimeloyl-D-ala-D-ala -> Peptidoglycan polymer (n subunits) + CO2 + Undecaprenyl diphosphate  (cytosol)
   Genes: Streptococcus_criceti_MAG_01__testmultiplegenomes.RAST.CDS.590 or Streptococcus_criceti_MAG_01__testmultiplegenomes.RAST.CDS.22 or Streptococcus_criceti_MAG_01__testmultiplegenomes.RAST.CDS.768 or Streptococcus_criceti_MAG_01__testmultiplegenomes.RAST.CDS.1304

48. undecaprenyl-diphosphatase
   H2O + Undecaprenyl diphosphate -> H+ + phosphate + Undecaprenyl phosphate  (cytosol)
   Genes: Streptococcus_criceti_MAG_01__testmultiplegenomes.RAST.CDS.2189

49. UDP-N-acetylglucosamine:undecaprenylphosphate N-acetylglucosamine -1-phosphate transferase
   UDP-N-acetyl-alpha-D-glucosamine(2-) + Undecaprenyl phosphate -> UMP + Undecaprenyl diphospho N-acetyl-glucosamine  (cytosol)
   Genes: Streptococcus_criceti_MAG_01__testmultiplegenomes.RAST.CDS.2191

50. UDP-N-acetylmuramoyl-L-alanyl-D-gamma-glutamyl-meso-2,6-diaminopimelate-D-alanine L,D-carboxypeptidase
   H2O + UDP-N-acetylmuramoyl-L-alanyl-D-gamma-glutamyl-meso-2,6-diaminopimelate-D-alanine -> D-alanine + UDP-N-acetylmuramoyl-L-alanyl-D-gamma-glutamyl-meso-2,6-diaminopimelate  (cytosol)
   Genes: Streptococcus_criceti_MAG_01__testmultiplegenomes.RAST.CDS.1470

Genes: Streptococcus_criceti_MAG_01__testmultiplegenomes.RAST.CDS.2191, Streptococcus_criceti_MAG_01__testmultiplegenomes.RAST.CDS.215, Streptococcus_criceti_MAG_01__testmultiplegenomes.RAST.CDS.2218, Streptococcus_criceti_MAG_01__testmultiplegenomes.RAST.CDS.2219, Streptococcus_criceti_MAG_01__testmultiplegenomes.RAST.CDS.2221, Streptococcus_criceti_MAG_01__testmultiplegenomes.RAST.CDS.871, Streptococcus_criceti_MAG_01__testmultiplegenomes.RAST.CDS.1819, Streptococcus_criceti_MAG_01__testmultiplegenomes.RAST.CDS.2254, Streptococcus_criceti_MAG_01__testmultiplegenomes.RAST.CDS.140, Streptococcus_criceti_MAG_01__testmultiplegenomes.RAST.CDS.1337, Streptococcus_criceti_MAG_01__testmultiplegenomes.RAST.CDS.850, Streptococcus_criceti_MAG_01__testmultiplegenomes.RAST.CDS.2361, Streptococcus_criceti_MAG_01__testmultiplegenomes.RAST.CDS.1607, Streptococcus_criceti_MAG_01__testmultiplegenomes.RAST.CDS.1633, Streptococcus_criceti_MAG_01__testmultiplegenomes.RAST.CDS.2386, Streptococcus_criceti_MAG_01__testmultiplegenomes.RAST.CDS.740, Streptococcus_criceti_MAG_01__testmultiplegenomes.RAST.CDS.1003, Streptococcus_criceti_MAG_01__testmultiplegenomes.RAST.CDS.741, Streptococcus_criceti_MAG_01__testmultiplegenomes.RAST.CDS.590, Streptococcus_criceti_MAG_01__testmultiplegenomes.RAST.CDS.22, Streptococcus_criceti_MAG_01__testmultiplegenomes.RAST.CDS.768, Streptococcus_criceti_MAG_01__testmultiplegenomes.RAST.CDS.1304, Streptococcus_criceti_MAG_01__testmultiplegenomes.RAST.CDS.2120, Streptococcus_criceti_MAG_01__testmultiplegenomes.RAST.CDS.272, Streptococcus_criceti_MAG_01__testmultiplegenomes.RAST.CDS.2097, Streptococcus_criceti_MAG_01__testmultiplegenomes.RAST.CDS.1586, Streptococcus_criceti_MAG_01__testmultiplegenomes.RAST.CDS.1178, Streptococcus_criceti_MAG_01__testmultiplegenomes.RAST.CDS.731, Streptococcus_criceti_MAG_01__testmultiplegenomes.RAST.CDS.730, Streptococcus_criceti_MAG_01__testmultiplegenomes.RAST.CDS.963, Streptococcus_criceti_MAG_01__testmultiplegenomes.RAST.CDS.263, Streptococcus_criceti_MAG_01__testmultiplegenomes.RAST.CDS.2189, Streptococcus_criceti_MAG_01__testmultiplegenomes.RAST.CDS.1470